Transport in an organism or community that the file does not name (part 1 of 3)
Subsystem of Pseudomonas_E_qingdaonensis_S29_bc29_testmultiplegenomes (TheMEMOLab/SalmonMicrobialGenomeAtlas_SMGA), a genome-scale metabolic model of an organism or community that the file does not name. It holds 177 reactions and 294 genes.
The model file names no subsystems; reactions are grouped by the subsystem or pathway that their identifiers have in BiGG, VMH, KEGG or MetaCyc, so a group may be only a fragment of its pathway.

reaction | equation | compartment | EC | gene rule | PMID
R_rxn02005: trehalose transport via PEP Pyr PTS | Trehalose [extracellular space] + Phosphoenolpyruvate [cytosol] ⇌ Pyruvate [cytosol] + Alpha,alpha'-Trehalose 6-phosphate [cytosol] | several | - | Pseudomonas_E_qingdaonensis_S29_bc29__testmultiplegenomes.RAST.CDS.3741 or Pseudomonas_E_qingdaonensis_S29_bc29__testmultiplegenomes.RAST.CDS.3742 | -
R_rxn05485: N Acetyl D glucosamine transport via PEP Pyr PTS | N-Acetyl-D-glucosamine [extracellular space] + Phosphoenolpyruvate [cytosol] ⇌ Pyruvate [cytosol] + N-Acetyl-D-glucosamine 6-phosphate [cytosol] | several | - | Pseudomonas_E_qingdaonensis_S29_bc29__testmultiplegenomes.RAST.CDS.3742 or Pseudomonas_E_qingdaonensis_S29_bc29__testmultiplegenomes.RAST.CDS.3741 | -
R_rxn05501: arbutin transport via PEP Pyr PTS | Arbutin [extracellular space] + Phosphoenolpyruvate [cytosol] ⇌ Pyruvate [cytosol] + Arbutin 6-phosphate [cytosol] | several | - | Pseudomonas_E_qingdaonensis_S29_bc29__testmultiplegenomes.RAST.CDS.3742 or Pseudomonas_E_qingdaonensis_S29_bc29__testmultiplegenomes.RAST.CDS.3741 | -
R_rxn05560: D fructose transport via PEP Pyr PTS | D-Fructose [extracellular space] + Phosphoenolpyruvate [cytosol] ⇌ Pyruvate [cytosol] + D-Fructose 1-phosphate [cytosol] | several | - | (Pseudomonas_E_qingdaonensis_S29_bc29__testmultiplegenomes.RAST.CDS.3742 or Pseudomonas_E_qingdaonensis_S29_bc29__testmultiplegenomes.RAST.CDS.3741) or (Pseudomonas_E_qingdaonensis_S29_bc29__testmultiplegenomes.RAST.CDS.3741 or Pseudomonas_E_qingdaonensis_S29_bc29__testmultiplegenomes.RAST.CDS.3742) or Pseudomonas_E_qingdaonensis_S29_bc29__testmultiplegenomes.RAST.CDS.3738 or Pseudomonas_E_qingdaonensis_S29_bc29__testmultiplegenomes.RAST.CDS.3738 | -
R_rxn05567: Galactitol transport via PEP Pyr PTS | Galactitol [extracellular space] + Phosphoenolpyruvate [cytosol] ⇌ Pyruvate [cytosol] + Galactitol 1-phosphate [cytosol] | several | - | Pseudomonas_E_qingdaonensis_S29_bc29__testmultiplegenomes.RAST.CDS.3742 or Pseudomonas_E_qingdaonensis_S29_bc29__testmultiplegenomes.RAST.CDS.3741 | -
R_rxn05569: D glucosamine transport via PEP Pyr PTS | D-Glucosamine [extracellular space] + Phosphoenolpyruvate [cytosol] ⇌ Pyruvate [cytosol] + D-Glucosamine 6-phosphate [cytosol] | several | - | Pseudomonas_E_qingdaonensis_S29_bc29__testmultiplegenomes.RAST.CDS.3741 or Pseudomonas_E_qingdaonensis_S29_bc29__testmultiplegenomes.RAST.CDS.3742 | -
R_rxn05607: maltose transport via PEP Pyr PTS | Maltose [extracellular space] + Phosphoenolpyruvate [cytosol] ⇌ Pyruvate [cytosol] + Maltose 6'-phosphate [cytosol] | several | - | Pseudomonas_E_qingdaonensis_S29_bc29__testmultiplegenomes.RAST.CDS.3741 or Pseudomonas_E_qingdaonensis_S29_bc29__testmultiplegenomes.RAST.CDS.3742 | -
R_rxn05610: D mannose transport via PEP Pyr PTS | D-Mannose [extracellular space] + Phosphoenolpyruvate [cytosol] ⇌ Pyruvate [cytosol] + D-Mannose 6-phosphate [cytosol] | several | - | Pseudomonas_E_qingdaonensis_S29_bc29__testmultiplegenomes.RAST.CDS.3741 or Pseudomonas_E_qingdaonensis_S29_bc29__testmultiplegenomes.RAST.CDS.3742 | -
R_rxn05617: mannitol transport via PEP Pyr PTS | D-Mannitol [extracellular space] + Phosphoenolpyruvate [cytosol] ⇌ Pyruvate [cytosol] + D-Mannitol 1-phosphate [cytosol] | several | - | Pseudomonas_E_qingdaonensis_S29_bc29__testmultiplegenomes.RAST.CDS.3741 or Pseudomonas_E_qingdaonensis_S29_bc29__testmultiplegenomes.RAST.CDS.3742 | -
R_rxn05647: salicin transport via PEP Pyr PTS | Salicin [extracellular space] + Phosphoenolpyruvate [cytosol] ⇌ Pyruvate [cytosol] + salc6p [cytosol] | several | - | Pseudomonas_E_qingdaonensis_S29_bc29__testmultiplegenomes.RAST.CDS.3742 or Pseudomonas_E_qingdaonensis_S29_bc29__testmultiplegenomes.RAST.CDS.3741 | -
R_rxn05655: sucrose transport via PEP Pyr PTS | Sucrose [extracellular space] + Phosphoenolpyruvate [cytosol] ⇌ Pyruvate [cytosol] + Sucrose 6-phosphate [cytosol] | several | - | Pseudomonas_E_qingdaonensis_S29_bc29__testmultiplegenomes.RAST.CDS.3742 or Pseudomonas_E_qingdaonensis_S29_bc29__testmultiplegenomes.RAST.CDS.3741 | -
R_rxn09242: D sorbitol transport via PEP Pyr PTS periplasm | D-Sorbitol [extracellular space] + Phosphoenolpyruvate [cytosol] ⇌ Pyruvate [cytosol] + D-Sorbitol 6-phosphate [cytosol] | several | - | Pseudomonas_E_qingdaonensis_S29_bc29__testmultiplegenomes.RAST.CDS.3742 or Pseudomonas_E_qingdaonensis_S29_bc29__testmultiplegenomes.RAST.CDS.3741 | -
R_rxn05145: phosphate transporting ATPase | ATP [cytosol] + H2O [cytosol] + Phosphate [extracellular space] → H+ [cytosol] + ADP [cytosol] + 2 Phosphate [cytosol] | several | 3.6.3.27, 3.A.1.7.-, 7.3.2.1 | Pseudomonas_E_qingdaonensis_S29_bc29__testmultiplegenomes.RAST.CDS.4954 or (Pseudomonas_E_qingdaonensis_S29_bc29__testmultiplegenomes.RAST.CDS.4955 or Pseudomonas_E_qingdaonensis_S29_bc29__testmultiplegenomes.RAST.CDS.4956) or Pseudomonas_E_qingdaonensis_S29_bc29__testmultiplegenomes.RAST.CDS.4959 or Pseudomonas_E_qingdaonensis_S29_bc29__testmultiplegenomes.RAST.CDS.1782 or (Pseudomonas_E_qingdaonensis_S29_bc29__testmultiplegenomes.RAST.CDS.4957 or Pseudomonas_E_qingdaonensis_S29_bc29__testmultiplegenomes.RAST.CDS.4958) | -
R_rxn05146: ATP phosphohydrolase polar amino acid importing | ATP [cytosol] + H2O [cytosol] + L-Glutamate [extracellular space] → H+ [cytosol] + ADP [cytosol] + Phosphate [cytosol] + L-Glutamate [cytosol] | several | 3.6.3.21 | Pseudomonas_E_qingdaonensis_S29_bc29__testmultiplegenomes.RAST.CDS.6280 or Pseudomonas_E_qingdaonensis_S29_bc29__testmultiplegenomes.RAST.CDS.6282 or Pseudomonas_E_qingdaonensis_S29_bc29__testmultiplegenomes.RAST.CDS.6281 or (Pseudomonas_E_qingdaonensis_S29_bc29__testmultiplegenomes.RAST.CDS.6283 or Pseudomonas_E_qingdaonensis_S29_bc29__testmultiplegenomes.RAST.CDS.3659) | -
R_rxn05297: TRANS RXNBWI 115637cemaizeexpGLT | L-Glutamate [extracellular space] + H+ [extracellular space] ⇌ H+ [cytosol] + L-Glutamate [cytosol] | several | - | (Pseudomonas_E_qingdaonensis_S29_bc29__testmultiplegenomes.RAST.CDS.4645 or Pseudomonas_E_qingdaonensis_S29_bc29__testmultiplegenomes.RAST.CDS.4292) or (Pseudomonas_E_qingdaonensis_S29_bc29__testmultiplegenomes.RAST.CDS.4645 or Pseudomonas_E_qingdaonensis_S29_bc29__testmultiplegenomes.RAST.CDS.4292) | -
R_rxn05147: D Glucose ABC transport | ATP [cytosol] + H2O [cytosol] + D-Glucose [extracellular space] → H+ [cytosol] + ADP [cytosol] + Phosphate [cytosol] + D-Glucose [cytosol] | several | 7.5.2.- | Pseudomonas_E_qingdaonensis_S29_bc29__testmultiplegenomes.RAST.CDS.3466 | -
R_rxn08608: Glucose dehydrogenase ubiquinone 8 as acceptor periplasm | H2O [cytosol] + Ubiquinone-8 [extracellular space] + D-Glucose [cytosol] → H+ [cytosol] + Ubiquinol-8 [extracellular space] + D-Gluconate [cytosol] | several | - | Pseudomonas_E_qingdaonensis_S29_bc29__testmultiplegenomes.RAST.CDS.2373 or (Pseudomonas_E_qingdaonensis_S29_bc29__testmultiplegenomes.RAST.CDS.6257 or Pseudomonas_E_qingdaonensis_S29_bc29__testmultiplegenomes.RAST.CDS.868) | -
R_rxn05148: Heme transport via ABC system | ATP [cytosol] + H2O [cytosol] + Protoheme [extracellular space] → H+ [cytosol] + ADP [cytosol] + Phosphate [cytosol] + Protoheme [cytosol] | several | - | Pseudomonas_E_qingdaonensis_S29_bc29__testmultiplegenomes.RAST.CDS.2798 or Pseudomonas_E_qingdaonensis_S29_bc29__testmultiplegenomes.RAST.CDS.2797 or Pseudomonas_E_qingdaonensis_S29_bc29__testmultiplegenomes.RAST.CDS.2799 or Pseudomonas_E_qingdaonensis_S29_bc29__testmultiplegenomes.RAST.CDS.2796 | -
R_rxn05152: ATP phosphohydrolase polar amino acid importing | ATP [cytosol] + H2O [cytosol] + L-Aspartate [extracellular space] → H+ [cytosol] + ADP [cytosol] + Phosphate [cytosol] + L-Aspartate [cytosol] | several | 3.6.3.21 | Pseudomonas_E_qingdaonensis_S29_bc29__testmultiplegenomes.RAST.CDS.6280 or Pseudomonas_E_qingdaonensis_S29_bc29__testmultiplegenomes.RAST.CDS.6282 or Pseudomonas_E_qingdaonensis_S29_bc29__testmultiplegenomes.RAST.CDS.6281 or (Pseudomonas_E_qingdaonensis_S29_bc29__testmultiplegenomes.RAST.CDS.3659 or Pseudomonas_E_qingdaonensis_S29_bc29__testmultiplegenomes.RAST.CDS.6283) | -
R_rxn05217: TRANS RXNBWI 115637cemaizeexpL ASPARTATE | L-Aspartate [extracellular space] + H+ [extracellular space] ⇌ H+ [cytosol] + L-Aspartate [cytosol] | several | - | (Pseudomonas_E_qingdaonensis_S29_bc29__testmultiplegenomes.RAST.CDS.4292 or Pseudomonas_E_qingdaonensis_S29_bc29__testmultiplegenomes.RAST.CDS.4645) or (Pseudomonas_E_qingdaonensis_S29_bc29__testmultiplegenomes.RAST.CDS.4292 or Pseudomonas_E_qingdaonensis_S29_bc29__testmultiplegenomes.RAST.CDS.4645) | -
R_rxn05153: sulfate transporting ATPase | ATP [cytosol] + H2O [cytosol] + Sulfate [extracellular space] → H+ [cytosol] + ADP [cytosol] + Phosphate [cytosol] + Sulfate [cytosol] | several | 3.6.3.25 | Pseudomonas_E_qingdaonensis_S29_bc29__testmultiplegenomes.RAST.CDS.4559 and (Pseudomonas_E_qingdaonensis_S29_bc29__testmultiplegenomes.RAST.CDS.4562 or Pseudomonas_E_qingdaonensis_S29_bc29__testmultiplegenomes.RAST.CDS.2766 or Pseudomonas_E_qingdaonensis_S29_bc29__testmultiplegenomes.RAST.CDS.2767) and Pseudomonas_E_qingdaonensis_S29_bc29__testmultiplegenomes.RAST.CDS.4560 and Pseudomonas_E_qingdaonensis_S29_bc29__testmultiplegenomes.RAST.CDS.4561 | -
R_rxn05651: sulfate transport in via proton symport | H+ [extracellular space] + Sulfate [extracellular space] ⇌ H+ [cytosol] + Sulfate [cytosol] | several | 2.A.53.-.- | Pseudomonas_E_qingdaonensis_S29_bc29__testmultiplegenomes.RAST.CDS.2349 or Pseudomonas_E_qingdaonensis_S29_bc29__testmultiplegenomes.RAST.CDS.4717 or Pseudomonas_E_qingdaonensis_S29_bc29__testmultiplegenomes.RAST.CDS.6349 or Pseudomonas_E_qingdaonensis_S29_bc29__testmultiplegenomes.RAST.CDS.4718 or Pseudomonas_E_qingdaonensis_S29_bc29__testmultiplegenomes.RAST.CDS.6198 or Pseudomonas_E_qingdaonensis_S29_bc29__testmultiplegenomes.RAST.CDS.2348 | -
R_rxn05154: ATP phosphohydrolase polar amino acid importing | ATP [cytosol] + H2O [cytosol] + L-Arginine [extracellular space] → H+ [cytosol] + ADP [cytosol] + Phosphate [cytosol] + L-Arginine [cytosol] | several | 3.6.3.21, 3.A.1.3.- | Pseudomonas_E_qingdaonensis_S29_bc29__testmultiplegenomes.RAST.CDS.2928 or (Pseudomonas_E_qingdaonensis_S29_bc29__testmultiplegenomes.RAST.CDS.6002 or Pseudomonas_E_qingdaonensis_S29_bc29__testmultiplegenomes.RAST.CDS.2931) or Pseudomonas_E_qingdaonensis_S29_bc29__testmultiplegenomes.RAST.CDS.2930 or Pseudomonas_E_qingdaonensis_S29_bc29__testmultiplegenomes.RAST.CDS.2929 | -
R_rxn05303: TRANS RXNBWI 115637cemaizeexpARG | L-Arginine [extracellular space] + H+ [extracellular space] ⇌ H+ [cytosol] + L-Arginine [cytosol] | several | - | unknown gene | -
R_rxn08153: arginineornithine antiporter periplasm | L-Arginine [extracellular space] + Ornithine [cytosol] ⇌ Ornithine [extracellular space] + L-Arginine [cytosol] | several | - | Pseudomonas_E_qingdaonensis_S29_bc29__testmultiplegenomes.RAST.CDS.3484 or Pseudomonas_E_qingdaonensis_S29_bc29__testmultiplegenomes.RAST.CDS.3483 | -
R_rxn05156: ornithine transport via ABC system | ATP [cytosol] + H2O [cytosol] + Ornithine [extracellular space] → H+ [cytosol] + ADP [cytosol] + Phosphate [cytosol] + Ornithine [cytosol] | several | 3.6.3.21 | Pseudomonas_E_qingdaonensis_S29_bc29__testmultiplegenomes.RAST.CDS.36 or (Pseudomonas_E_qingdaonensis_S29_bc29__testmultiplegenomes.RAST.CDS.2065 or Pseudomonas_E_qingdaonensis_S29_bc29__testmultiplegenomes.RAST.CDS.35 or Pseudomonas_E_qingdaonensis_S29_bc29__testmultiplegenomes.RAST.CDS.678) or (Pseudomonas_E_qingdaonensis_S29_bc29__testmultiplegenomes.RAST.CDS.6002 or Pseudomonas_E_qingdaonensis_S29_bc29__testmultiplegenomes.RAST.CDS.2931) or Pseudomonas_E_qingdaonensis_S29_bc29__testmultiplegenomes.RAST.CDS.2928 or Pseudomonas_E_qingdaonensis_S29_bc29__testmultiplegenomes.RAST.CDS.2930 or (Pseudomonas_E_qingdaonensis_S29_bc29__testmultiplegenomes.RAST.CDS.2067 or Pseudomonas_E_qingdaonensis_S29_bc29__testmultiplegenomes.RAST.CDS.4409 or Pseudomonas_E_qingdaonensis_S29_bc29__testmultiplegenomes.RAST.CDS.676 or Pseudomonas_E_qingdaonensis_S29_bc29__testmultiplegenomes.RAST.CDS.675 or Pseudomonas_E_qingdaonensis_S29_bc29__testmultiplegenomes.RAST.CDS.32) or Pseudomonas_E_qingdaonensis_S29_bc29__testmultiplegenomes.RAST.CDS.2929 or (Pseudomonas_E_qingdaonensis_S29_bc29__testmultiplegenomes.RAST.CDS.677 or Pseudomonas_E_qingdaonensis_S29_bc29__testmultiplegenomes.RAST.CDS.34) | -
R_rxn05157: Urea ABC transport | ATP [cytosol] + H2O [cytosol] + Urea [extracellular space] → H+ [cytosol] + ADP [cytosol] + Phosphate [cytosol] + Urea [cytosol] | several | - | Pseudomonas_E_qingdaonensis_S29_bc29__testmultiplegenomes.RAST.CDS.4126 or Pseudomonas_E_qingdaonensis_S29_bc29__testmultiplegenomes.RAST.CDS.4124 or (Pseudomonas_E_qingdaonensis_S29_bc29__testmultiplegenomes.RAST.CDS.4127 or Pseudomonas_E_qingdaonensis_S29_bc29__testmultiplegenomes.RAST.CDS.4128) or Pseudomonas_E_qingdaonensis_S29_bc29__testmultiplegenomes.RAST.CDS.4129 or Pseudomonas_E_qingdaonensis_S29_bc29__testmultiplegenomes.RAST.CDS.4125 | -
R_rxn05667: TRANS RXN4LZ 7041ce | Urea [extracellular space] ⇌ Urea [cytosol] | several | - | Pseudomonas_E_qingdaonensis_S29_bc29__testmultiplegenomes.RAST.CDS.2764 | -
R_rxn05160: monosaccharide transporting ATPase | ATP [cytosol] + H2O [cytosol] + D-Ribose [extracellular space] → H+ [cytosol] + ADP [cytosol] + Phosphate [cytosol] + D-Ribose [cytosol] | several | 3.6.3.17 | Pseudomonas_E_qingdaonensis_S29_bc29__testmultiplegenomes.RAST.CDS.742 or Pseudomonas_E_qingdaonensis_S29_bc29__testmultiplegenomes.RAST.CDS.737 or Pseudomonas_E_qingdaonensis_S29_bc29__testmultiplegenomes.RAST.CDS.745 or (Pseudomonas_E_qingdaonensis_S29_bc29__testmultiplegenomes.RAST.CDS.738 or Pseudomonas_E_qingdaonensis_S29_bc29__testmultiplegenomes.RAST.CDS.739) | -
R_rxn05161: nonpolar amino acid transporting ATPase | ATP [cytosol] + H2O [cytosol] + L-Leucine [extracellular space] → H+ [cytosol] + ADP [cytosol] + Phosphate [cytosol] + L-Leucine [cytosol] | several | 3.6.3.22 | (Pseudomonas_E_qingdaonensis_S29_bc29__testmultiplegenomes.RAST.CDS.2130 or Pseudomonas_E_qingdaonensis_S29_bc29__testmultiplegenomes.RAST.CDS.82) or (Pseudomonas_E_qingdaonensis_S29_bc29__testmultiplegenomes.RAST.CDS.2129 or Pseudomonas_E_qingdaonensis_S29_bc29__testmultiplegenomes.RAST.CDS.81) or (Pseudomonas_E_qingdaonensis_S29_bc29__testmultiplegenomes.RAST.CDS.84 or Pseudomonas_E_qingdaonensis_S29_bc29__testmultiplegenomes.RAST.CDS.85) or (Pseudomonas_E_qingdaonensis_S29_bc29__testmultiplegenomes.RAST.CDS.1051 or Pseudomonas_E_qingdaonensis_S29_bc29__testmultiplegenomes.RAST.CDS.1052) or Pseudomonas_E_qingdaonensis_S29_bc29__testmultiplegenomes.RAST.CDS.1053 or (Pseudomonas_E_qingdaonensis_S29_bc29__testmultiplegenomes.RAST.CDS.83 or Pseudomonas_E_qingdaonensis_S29_bc29__testmultiplegenomes.RAST.CDS.2131) or (Pseudomonas_E_qingdaonensis_S29_bc29__testmultiplegenomes.RAST.CDS.79 or Pseudomonas_E_qingdaonensis_S29_bc29__testmultiplegenomes.RAST.CDS.2128 or Pseudomonas_E_qingdaonensis_S29_bc29__testmultiplegenomes.RAST.CDS.80) | -
R_rxn05243: TRANS RXNBWI 115637cemaizeexpLEU | H+ [extracellular space] + L-Leucine [extracellular space] ⇌ H+ [cytosol] + L-Leucine [cytosol] | several | - | Pseudomonas_E_qingdaonensis_S29_bc29__testmultiplegenomes.RAST.CDS.1497 | -
R_rxn05163: putrescine transport via ABC system | ATP [cytosol] + H2O [cytosol] + Putrescine [extracellular space] → H+ [cytosol] + ADP [cytosol] + Phosphate [cytosol] + Putrescine [cytosol] | several | 3.6.3.31 | (Pseudomonas_E_qingdaonensis_S29_bc29__testmultiplegenomes.RAST.CDS.5170 and (Pseudomonas_E_qingdaonensis_S29_bc29__testmultiplegenomes.RAST.CDS.5171 or Pseudomonas_E_qingdaonensis_S29_bc29__testmultiplegenomes.RAST.CDS.5172 or Pseudomonas_E_qingdaonensis_S29_bc29__testmultiplegenomes.RAST.CDS.5173)) or Pseudomonas_E_qingdaonensis_S29_bc29__testmultiplegenomes.RAST.CDS.5468 or (Pseudomonas_E_qingdaonensis_S29_bc29__testmultiplegenomes.RAST.CDS.1822 or Pseudomonas_E_qingdaonensis_S29_bc29__testmultiplegenomes.RAST.CDS.994 or Pseudomonas_E_qingdaonensis_S29_bc29__testmultiplegenomes.RAST.CDS.5746 or Pseudomonas_E_qingdaonensis_S29_bc29__testmultiplegenomes.RAST.CDS.2271 or Pseudomonas_E_qingdaonensis_S29_bc29__testmultiplegenomes.RAST.CDS.1503 or Pseudomonas_E_qingdaonensis_S29_bc29__testmultiplegenomes.RAST.CDS.5466 or Pseudomonas_E_qingdaonensis_S29_bc29__testmultiplegenomes.RAST.CDS.1711 or Pseudomonas_E_qingdaonensis_S29_bc29__testmultiplegenomes.RAST.CDS.993) or (Pseudomonas_E_qingdaonensis_S29_bc29__testmultiplegenomes.RAST.CDS.882 or Pseudomonas_E_qingdaonensis_S29_bc29__testmultiplegenomes.RAST.CDS.5166 or Pseudomonas_E_qingdaonensis_S29_bc29__testmultiplegenomes.RAST.CDS.5168) or Pseudomonas_E_qingdaonensis_S29_bc29__testmultiplegenomes.RAST.CDS.5465 or Pseudomonas_E_qingdaonensis_S29_bc29__testmultiplegenomes.RAST.CDS.5467 | -
R_rxn05687: Transport of putrescine extracellular | H+ [extracellular space] + Putrescine [extracellular space] ⇌ H+ [cytosol] + Putrescine [cytosol] | several | - | unknown gene | -
R_rxn05164: ATP phosphohydrolase polar amino acid importing | ATP [cytosol] + H2O [cytosol] + L-Histidine [extracellular space] → H+ [cytosol] + ADP [cytosol] + Phosphate [cytosol] + L-Histidine [cytosol] | several | 3.6.3.21 | Pseudomonas_E_qingdaonensis_S29_bc29__testmultiplegenomes.RAST.CDS.36 or (Pseudomonas_E_qingdaonensis_S29_bc29__testmultiplegenomes.RAST.CDS.34 or Pseudomonas_E_qingdaonensis_S29_bc29__testmultiplegenomes.RAST.CDS.677) or (Pseudomonas_E_qingdaonensis_S29_bc29__testmultiplegenomes.RAST.CDS.2065 or Pseudomonas_E_qingdaonensis_S29_bc29__testmultiplegenomes.RAST.CDS.35 or Pseudomonas_E_qingdaonensis_S29_bc29__testmultiplegenomes.RAST.CDS.678) or (Pseudomonas_E_qingdaonensis_S29_bc29__testmultiplegenomes.RAST.CDS.4409 or Pseudomonas_E_qingdaonensis_S29_bc29__testmultiplegenomes.RAST.CDS.2067 or Pseudomonas_E_qingdaonensis_S29_bc29__testmultiplegenomes.RAST.CDS.676 or Pseudomonas_E_qingdaonensis_S29_bc29__testmultiplegenomes.RAST.CDS.675 or Pseudomonas_E_qingdaonensis_S29_bc29__testmultiplegenomes.RAST.CDS.32) or Pseudomonas_E_qingdaonensis_S29_bc29__testmultiplegenomes.RAST.CDS.2463 or Pseudomonas_E_qingdaonensis_S29_bc29__testmultiplegenomes.RAST.CDS.2464 | -
R_rxn05299: TRANS RXNBWI 115637cemaizeexpHIS | H+ [extracellular space] + L-Histidine [extracellular space] ⇌ H+ [cytosol] + L-Histidine [cytosol] | several | - | unknown gene | -
R_rxn05168: nonpolar amino acid transporting ATPase | ATP [cytosol] + H2O [cytosol] + L-Valine [extracellular space] → H+ [cytosol] + ADP [cytosol] + Phosphate [cytosol] + L-Valine [cytosol] | several | 3.6.3.22 | (Pseudomonas_E_qingdaonensis_S29_bc29__testmultiplegenomes.RAST.CDS.2130 or Pseudomonas_E_qingdaonensis_S29_bc29__testmultiplegenomes.RAST.CDS.82) or (Pseudomonas_E_qingdaonensis_S29_bc29__testmultiplegenomes.RAST.CDS.2129 or Pseudomonas_E_qingdaonensis_S29_bc29__testmultiplegenomes.RAST.CDS.81) or (Pseudomonas_E_qingdaonensis_S29_bc29__testmultiplegenomes.RAST.CDS.85 or Pseudomonas_E_qingdaonensis_S29_bc29__testmultiplegenomes.RAST.CDS.84) or (Pseudomonas_E_qingdaonensis_S29_bc29__testmultiplegenomes.RAST.CDS.1052 or Pseudomonas_E_qingdaonensis_S29_bc29__testmultiplegenomes.RAST.CDS.1051) or (Pseudomonas_E_qingdaonensis_S29_bc29__testmultiplegenomes.RAST.CDS.83 or Pseudomonas_E_qingdaonensis_S29_bc29__testmultiplegenomes.RAST.CDS.2131) or (Pseudomonas_E_qingdaonensis_S29_bc29__testmultiplegenomes.RAST.CDS.80 or Pseudomonas_E_qingdaonensis_S29_bc29__testmultiplegenomes.RAST.CDS.2128 or Pseudomonas_E_qingdaonensis_S29_bc29__testmultiplegenomes.RAST.CDS.79) | -
R_rxn05669: TRANS RXNBWI 115637cemaizeexpVAL | H+ [extracellular space] + L-Valine [extracellular space] ⇌ H+ [cytosol] + L-Valine [cytosol] | several | - | Pseudomonas_E_qingdaonensis_S29_bc29__testmultiplegenomes.RAST.CDS.1497 | -
R_rxn05170: TRANS RXNAVI 26732cebrachyexpCPD 3609 | ATP [cytosol] + H2O [cytosol] + Maltose [extracellular space] → H+ [cytosol] + ADP [cytosol] + Phosphate [cytosol] + Maltose [cytosol] | several | 3.6.3.18, 3.6.3.19, 3.A.1.1.- | Pseudomonas_E_qingdaonensis_S29_bc29__testmultiplegenomes.RAST.CDS.233 or Pseudomonas_E_qingdaonensis_S29_bc29__testmultiplegenomes.RAST.CDS.234 | -
R_rxn05172: ATP phosphohydrolase taurine importing | ATP [cytosol] + H2O [cytosol] + Taurine [extracellular space] → H+ [cytosol] + ADP [cytosol] + Phosphate [cytosol] + Taurine [cytosol] | several | 3.6.3.36, 3.A.1.17.- | ((Pseudomonas_E_qingdaonensis_S29_bc29__testmultiplegenomes.RAST.CDS.1343 or Pseudomonas_E_qingdaonensis_S29_bc29__testmultiplegenomes.RAST.CDS.6151) and (Pseudomonas_E_qingdaonensis_S29_bc29__testmultiplegenomes.RAST.CDS.6150 or Pseudomonas_E_qingdaonensis_S29_bc29__testmultiplegenomes.RAST.CDS.5627)) or (Pseudomonas_E_qingdaonensis_S29_bc29__testmultiplegenomes.RAST.CDS.4519 or Pseudomonas_E_qingdaonensis_S29_bc29__testmultiplegenomes.RAST.CDS.4597) or (Pseudomonas_E_qingdaonensis_S29_bc29__testmultiplegenomes.RAST.CDS.4520 or Pseudomonas_E_qingdaonensis_S29_bc29__testmultiplegenomes.RAST.CDS.4596) or (Pseudomonas_E_qingdaonensis_S29_bc29__testmultiplegenomes.RAST.CDS.4521 or Pseudomonas_E_qingdaonensis_S29_bc29__testmultiplegenomes.RAST.CDS.4595 or Pseudomonas_E_qingdaonensis_S29_bc29__testmultiplegenomes.RAST.CDS.4594) | -
R_rxn05174: nickel transport via ABC system | ATP [cytosol] + H2O [cytosol] + Nickel [extracellular space] → H+ [cytosol] + ADP [cytosol] + Phosphate [cytosol] + Nickel [cytosol] | several | 3.6.3.24, 7.2.2.i | (Pseudomonas_E_qingdaonensis_S29_bc29__testmultiplegenomes.RAST.CDS.709 or Pseudomonas_E_qingdaonensis_S29_bc29__testmultiplegenomes.RAST.CDS.1692) or (Pseudomonas_E_qingdaonensis_S29_bc29__testmultiplegenomes.RAST.CDS.1642 or Pseudomonas_E_qingdaonensis_S29_bc29__testmultiplegenomes.RAST.CDS.1691 or Pseudomonas_E_qingdaonensis_S29_bc29__testmultiplegenomes.RAST.CDS.1316) or (Pseudomonas_E_qingdaonensis_S29_bc29__testmultiplegenomes.RAST.CDS.1643 or Pseudomonas_E_qingdaonensis_S29_bc29__testmultiplegenomes.RAST.CDS.1315) | -
R_rxn05176: thiosulfate transport via ABC system | ATP [cytosol] + H2O [cytosol] + Thiosulfate [extracellular space] → H+ [cytosol] + ADP [cytosol] + Phosphate [cytosol] + Thiosulfate [cytosol] | several | 3.6.3.25, 7.3.2.d | Pseudomonas_E_qingdaonensis_S29_bc29__testmultiplegenomes.RAST.CDS.4559 or (Pseudomonas_E_qingdaonensis_S29_bc29__testmultiplegenomes.RAST.CDS.2767 or Pseudomonas_E_qingdaonensis_S29_bc29__testmultiplegenomes.RAST.CDS.2766 or Pseudomonas_E_qingdaonensis_S29_bc29__testmultiplegenomes.RAST.CDS.4562) | -
R_rxn05179: nonpolar amino acid transporting ATPase | ATP [cytosol] + H2O [cytosol] + L-Isoleucine [extracellular space] → H+ [cytosol] + ADP [cytosol] + Phosphate [cytosol] + L-Isoleucine [cytosol] | several | 3.6.3.22 | (Pseudomonas_E_qingdaonensis_S29_bc29__testmultiplegenomes.RAST.CDS.2130 or Pseudomonas_E_qingdaonensis_S29_bc29__testmultiplegenomes.RAST.CDS.82) or (Pseudomonas_E_qingdaonensis_S29_bc29__testmultiplegenomes.RAST.CDS.2129 or Pseudomonas_E_qingdaonensis_S29_bc29__testmultiplegenomes.RAST.CDS.81) or (Pseudomonas_E_qingdaonensis_S29_bc29__testmultiplegenomes.RAST.CDS.85 or Pseudomonas_E_qingdaonensis_S29_bc29__testmultiplegenomes.RAST.CDS.84) or (Pseudomonas_E_qingdaonensis_S29_bc29__testmultiplegenomes.RAST.CDS.1052 or Pseudomonas_E_qingdaonensis_S29_bc29__testmultiplegenomes.RAST.CDS.1051) or (Pseudomonas_E_qingdaonensis_S29_bc29__testmultiplegenomes.RAST.CDS.2131 or Pseudomonas_E_qingdaonensis_S29_bc29__testmultiplegenomes.RAST.CDS.83) or (Pseudomonas_E_qingdaonensis_S29_bc29__testmultiplegenomes.RAST.CDS.79 or Pseudomonas_E_qingdaonensis_S29_bc29__testmultiplegenomes.RAST.CDS.80 or Pseudomonas_E_qingdaonensis_S29_bc29__testmultiplegenomes.RAST.CDS.2128) | -
R_rxn05244: TRANS RXNBWI 115637cemaizeexpILE | H+ [extracellular space] + L-Isoleucine [extracellular space] ⇌ H+ [cytosol] + L-Isoleucine [cytosol] | several | - | Pseudomonas_E_qingdaonensis_S29_bc29__testmultiplegenomes.RAST.CDS.1497 | -
R_rxn05181: Glycine betaine transport via ABC system | ATP [cytosol] + H2O [cytosol] + Glycine betaine [extracellular space] → H+ [cytosol] + ADP [cytosol] + Phosphate [cytosol] + Glycine betaine [cytosol] | several | 3.A.1.12.- | Pseudomonas_E_qingdaonensis_S29_bc29__testmultiplegenomes.RAST.CDS.253 or Pseudomonas_E_qingdaonensis_S29_bc29__testmultiplegenomes.RAST.CDS.254 | -
R_rxn05579: Glycine betaine transport via proton symport reversible | Glycine betaine [extracellular space] + H+ [extracellular space] ⇌ H+ [cytosol] + Glycine betaine [cytosol] | several | 2.A.1.6.- | (Pseudomonas_E_qingdaonensis_S29_bc29__testmultiplegenomes.RAST.CDS.2302 or Pseudomonas_E_qingdaonensis_S29_bc29__testmultiplegenomes.RAST.CDS.1995) or Pseudomonas_E_qingdaonensis_S29_bc29__testmultiplegenomes.RAST.CDS.4953 | -
R_rxn05183: D methionine transport via ABC system | ATP [cytosol] + H2O [cytosol] + D-Methionine [extracellular space] → H+ [cytosol] + ADP [cytosol] + Phosphate [cytosol] + D-Methionine [cytosol] | several | 7.4.2.j | (Pseudomonas_E_qingdaonensis_S29_bc29__testmultiplegenomes.RAST.CDS.4676 or Pseudomonas_E_qingdaonensis_S29_bc29__testmultiplegenomes.RAST.CDS.4675 or Pseudomonas_E_qingdaonensis_S29_bc29__testmultiplegenomes.RAST.CDS.4538 or Pseudomonas_E_qingdaonensis_S29_bc29__testmultiplegenomes.RAST.CDS.3672) and (Pseudomonas_E_qingdaonensis_S29_bc29__testmultiplegenomes.RAST.CDS.4677 or Pseudomonas_E_qingdaonensis_S29_bc29__testmultiplegenomes.RAST.CDS.4549 or Pseudomonas_E_qingdaonensis_S29_bc29__testmultiplegenomes.RAST.CDS.3670 or Pseudomonas_E_qingdaonensis_S29_bc29__testmultiplegenomes.RAST.CDS.4535) | -
R_rxn05195: ATP phosphohydrolase ferric ion transporting | ATP [cytosol] + H2O [cytosol] + Iron (Fe3+) [extracellular space] → H+ [cytosol] + ADP [cytosol] + Phosphate [cytosol] + Iron (Fe3+) [cytosol] | several | 3.6.3.30, 7.2.2.e | Pseudomonas_E_qingdaonensis_S29_bc29__testmultiplegenomes.RAST.CDS.4175 or Pseudomonas_E_qingdaonensis_S29_bc29__testmultiplegenomes.RAST.CDS.4174 or Pseudomonas_E_qingdaonensis_S29_bc29__testmultiplegenomes.RAST.CDS.4176 | -
R_rxn05197: Uracil permease | H+ [extracellular space] + Uracil [extracellular space] ⇌ H+ [cytosol] + Uracil [cytosol] | several | 2.A.40.-.- | (Pseudomonas_E_qingdaonensis_S29_bc29__testmultiplegenomes.RAST.CDS.2034 or Pseudomonas_E_qingdaonensis_S29_bc29__testmultiplegenomes.RAST.CDS.5334) or Pseudomonas_E_qingdaonensis_S29_bc29__testmultiplegenomes.RAST.CDS.964 or (Pseudomonas_E_qingdaonensis_S29_bc29__testmultiplegenomes.RAST.CDS.3807 or Pseudomonas_E_qingdaonensis_S29_bc29__testmultiplegenomes.RAST.CDS.3808) or (Pseudomonas_E_qingdaonensis_S29_bc29__testmultiplegenomes.RAST.CDS.3808 or Pseudomonas_E_qingdaonensis_S29_bc29__testmultiplegenomes.RAST.CDS.3807) | -